One subsystem of AGORA2 Collinsella sp MS5, a genome-scale metabolic model of Collinsella sp MS5, version 2.01: 14 reactions and 13 genes.

1. S-adenosylhomocysteine nucleosidase reversible, EC 3.2.2.9
   S-Adenosyl-L-homocysteine + H2O ⇌ Adenine + S-Ribosyl-L-homocysteine  (cytosol)
   Genes: BN1071_RS02645 and BN1071_RS02645

2. S-ribosylhomocysteine cleavage enzyme, EC 4.4.1.21
   S-Ribosyl-L-homocysteine → 4,5-dihydroxy-2,3-pentanedione + L-homocysteine  (cytosol)
   Genes: BN1071_RS07980

3. O-Acetyl-L-homoserine acetate-lyase, EC 2.5.1.49
   O-Acetyl-L-homoserine + Reduced thioredoxin + thiosulfate(2-) ⇌ Acetate + H+ + L-homocysteine + Sulfite + Oxidized thioredoxin  (cytosol)
   Genes: BN1071_RS04190 or BN1071_RS05960

4. cysteine synthase (Thiosulfate), EC 2.5.1.47
   O-Acetyl-L-serine + Reduced thioredoxin + thiosulfate(2-) ⇌ Acetate + L-cysteine + H+ + Sulfite + Oxidized thioredoxin  (cytosol)
   Genes: BN1071_RS06650

5. Cysteine Desulfhydrase, EC 4.4.1.1
   L-cysteine + H2O → Hydrogen sulfide + Ammonium + Pyruvate  (cytosol)
   Genes: BN1071_RS01400

6. O-acetylhomoserine (thiol)-lyase, EC 2.5.1.49
   O-Acetyl-L-homoserine + Hydrogen sulfide → Acetate + H+ + L-homocysteine  (cytosol)
   Genes: BN1071_RS05960 or BN1071_RS04190

7. 5-MethyltetrahydrofolateL-homocysteine S-methyltransferase, EC 2.1.1.13
   5-Methyltetrahydrofolate + L-homocysteine ⇌ H+ + L-methionine + 5,6,7,8-Tetrahydrofolate  (cytosol)
   Genes: (BN1071_RS07825 or BN1071_RS00570) or BN1071_RS07820

8. Methionine Adenosyltransferase, EC 2.5.1.6
   ATP + H2O + L-methionine → S-Adenosyl-L-methionine + phosphate + Diphosphate  (cytosol)
   Genes: BN1071_RS05440

9. cysteine synthase, EC 2.5.1.47
   O-Acetyl-L-serine + Hydrogen sulfide → Acetate + L-cysteine + H+  (cytosol)
   Genes: BN1071_RS06650

10. O-succinylhomoserine lyase (H2S), irreversible, EC 4.2.99.9
   Hydrogen sulfide + O-Succinyl-L-homoserine → H+ + L-homocysteine + Succinate  (cytosol)
   Genes: BN1071_RS05960 or BN1071_RS04190

11. cystathionine b-lyase, EC 4.4.1.8
   L-cystathionine + H2O → L-homocysteine + Ammonium + Pyruvate  (cytosol)
   Genes: BN1071_RS01400

12. homoserine O-succinyltransferase, EC 2.3.1.46
   L-homoserine + Succinyl-CoA → CoA + O-Succinyl-L-homoserine  (cytosol)
   Genes: BN1071_RS08500

13. Serine acetyltransferase (EC 2.3.1.30)
   Acetyl-CoA + L-serine → O-Acetyl-L-serine + CoA  (cytosol)
   Genes: BN1071_RS02000

14. L-Serine Ammonia-Lyase Ec:4.3.1.17
   L-serine → Ammonium + Pyruvate  (cytosol)
   Genes: BN1071_RS05455 and unknown gene

Genes: BN1071_RS02645, BN1071_RS05960, BN1071_RS04190, BN1071_RS01400, BN1071_RS06650, BN1071_RS08500, BN1071_RS05440, BN1071_RS07825, BN1071_RS00570, BN1071_RS07820, BN1071_RS07980, BN1071_RS02000, BN1071_RS05455

Subsystem: Methionine and cysteine metabolism